One subsystem of S32_minglc_871_04-11-2021 (andreas-wagner-uzh/community-assembly-2022), a genome-scale metabolic model of an organism or community that the file does not name: 3 reactions.
The model file names no subsystems; reactions are grouped by the subsystem or pathway that their identifiers have in BiGG, VMH, KEGG or MetaCyc, so a group may be only a fragment of its pathway.

- NADPH + O2 + H+ + Naringenin → H2O + NADP + 2-Hydroxy-2,3-dihydrogenistein in the cytosol. naringenin,NADPH:oxygen oxidoreductase (isoflavanone-forming), no gene assigned.
- 2-Hydroxy-2,3-dihydrogenistein → H2O + Genistein in the cytosol. 2-hydroxy-2,3-dihydrogenistein hydro-lyase (genistein-forming), no gene assigned.
- 2,7,4'-Trihydroxyisoflavanone → H2O + Daidzein in the cytosol. 2,7,4'-trihydroxyisoflavanone hydro-lyase (daidzein-forming), no gene assigned.

Subsystem: Isoflavonoid biosynthesis